One subsystem of AGORA2 Escherichia coli Envira 8 11, a genome-scale metabolic model of Escherichia coli Envira 8 11, version 2.01: 6 reactions and 11 genes.

1. Retinol Dehydrogenase (All-Trans), EC 1.1.1.1, 1.1.1.105
   Nicotinamide adenine dinucleotide + All-trans-Retinol ⇌ proton + Nicotinamide adenine dinucleotide - reduced + All-trans-Retinal  (cytosol)
   Genes: ECENVIRA811_RS23325 or ECENVIRA811_RS10795 or WP_001355796.1 or ECENVIRA811_RS04160 or ECENVIRA811_RS09610 or ECENVIRA811_RS27125 or WP_000737335.1

2. Retinal Dehydrogenase, EC 1.2.1.36
   Water + Nicotinamide adenine dinucleotide + All-trans-Retinal → 2 proton + Nicotinamide adenine dinucleotide - reduced + all-trans-retinoate  (cytosol)
   Genes: ECENVIRA811_RS10300

3. Retinol Isomerase (11-Cis), EC 5.2.1.7
   All-trans-Retinol ⇌ 11-cis-retinol  (cytosol)
   Genes: WP_001216325.1

4. Long-Chain-Alcohol O-Fatty-Acyltransferase, EC 2.3.1.75, 2.3.1.76, 2.3.1.135
   Palmitoyl-CoA (n-C16:0CoA) + 11-cis-retinol ⇌ 11-Cis-Retinyl-Palmitate + Coenzyme A  (cytosol)
   Genes: WP_000086722.1 or ECENVIRA811_RS15385

5. Acyl-CoA:retinol O-acyltransferase
   Acyl coenzyme A + All-trans-Retinol ⇌ Retinyl Ester + Coenzyme A + proton  (cytosol)
   Genes: ECENVIRA811_RS15385 or WP_000086722.1

6. retinal:NAD+ oxidoreductase
   9-cis-Retinal + Water + Nicotinamide adenine dinucleotide ⇌ 9-cis-retinoate + 2 proton + Nicotinamide adenine dinucleotide - reduced  (cytosol)
   Genes: ECENVIRA811_RS10300

Subsystem: Vitamin A metabolism